AGORA2 Campylobacter jejuni subsp jejuni 129 258: Cell wall biosynthesis
Organism: Campylobacter jejuni subsp jejuni 129 258
25 reactions and 32 genes.

reaction | equation | compartment | EC | gene rule | PMID
CDPEAS: R07384 | CMP + 2 proton + Plasmenylethanolamine <=> 1-Alkenyl-2-acylglycerol + CDP-ethanolamine(1-) | cytosol | - | CJE1_RS01695 or WP_002855192.1 | -
ETHAAL: Ethanolamine ammonia-lyase | Ethanolamine => Acetaldehyde + Ammonium | cytosol | 4.3.1.7 | CJE1_RS05430 or WP_002852998.1 or CJE1_RS03515 or WP_002865088.1 or WP_002869130.1 | -
G1PACT: glucosamine-1-phosphate N-acetyltransferase | Acetyl-CoA + D-Glucosamine 1-phosphate => N-Acetyl-D-glucosamine 1-phosphate + Coenzyme A + proton | cytosol | 2.3.1.157 | 889213.3.199_5_4.peg | -
GLNSP1: glutamine synthetase (uaaAgld) | ATP + Ammonium + Undecaprenyl-diphospho-N-acetylmuramoyl-(N-acetylglucosamine)-L-alanyl-D-glutamyl-L-lysyl-D-alanyl-D-alanine => ADP + proton + hydrogenphosphate + Undecaprenyl-diphospho-N-acetylmuramoyl-(N-acetylglucosamine)-L-alanyl-D-glutaminyl-L-lysyl-D-alanyl-D-alanine | cytosol | 6.3.1.2 | CJE1_RS06920 | -
HDG3PACT: Hexadecanoyl(palmitoyl)-glycerol-3-phosphate O-acyltransferase | Glycerol 3-phosphate + fa6coa,Iso-C16:0 CoA Isohexadecanoyl-CoA <=> 1-hexadecanoyl-sn-glycerol 3-phosphate + Coenzyme A | cytosol | - | WP_002857304.1 or (CJE1_RS07970 and CJE1_RS06085) | -
PGAMT: phosphoglucosamine mutase | D-Glucosamine 1-phosphate <=> D-Glucosamine 6-phosphate | cytosol | 5.4.2.10 | 889213.3.445_3.peg or 889213.3.981_3.peg | -
SGAT: Stearoyl-glycerol-3-phosphate O-acyltransferase | Glycerol 3-phosphate + Stearoyl-CoA (n-C18:0CoA) => 1-octadecanoyl-sn-glycerol 3-phosphate + Coenzyme A | cytosol | - | WP_002857304.1 or (CJE1_RS07970 and CJE1_RS06085) | -
TDG3PACT: Tetradecanoyl-CoA(myristoyl)-glycerol-3-phosphate O-acyltransferase | Glycerol 3-phosphate + Tetradecanoyl-CoA (n-C14:0CoA) <=> 1-tetradecanoyl-sn-glycerol 3-phosphate + Coenzyme A | cytosol | - | WP_002857304.1 or (CJE1_RS07970 and CJE1_RS06085) | -
TDPDRE: DTDP-4-Dehydrorhamnose 3, 5-Epimerase | dTDP-4-dehydro-6-deoxy-alpha-D-glucose(2-) => dTDP-4-dehydro-6-deoxy-L-mannose(2-) | cytosol | 5.1.3.13 | CJE1_RS00245 or WP_002860364.1 | -
UAPGR: UDP-N-acetylenolpyruvoylglucosamine reductase | proton + Nicotinamide adenine dinucleotide phosphate - reduced + UDP-N-acetyl-3-O-(1-carboxyvinyl)-D-glucosamine => Nicotinamide adenine dinucleotide phosphate + UDP-N-acetylmuramate | cytosol | 1.1.1.158 | WP_002856370.1 or CJE1_RS01615 | -
UAMAS: UDP-N-acetylmuramoyl-L-alanine synthetase | L-alanine + ATP + UDP-N-acetylmuramate => ADP + proton + hydrogenphosphate + UDP-N-acetylmuramoyl-L-alanine | cytosol | 6.3.2.8 | CJE1_RS03845 | -
UAMAGS: UDP-N-acetylmuramoyl-L-alanyl-D-glutamate synthetase | ATP + D-Glutamate + UDP-N-acetylmuramoyl-L-alanine => ADP + proton + hydrogenphosphate + UDP-N-acetylmuramoyl-L-alanyl-D-glutamate | cytosol | 6.3.2.9 | WP_002869269.1 or CJE1_RS01690 | -
AMAGLL: UDP-N-acetylmuramoyl-L-alanyl-D-glutamate:L-lysine ligase | ATP + L-lysine + UDP-N-acetylmuramoyl-L-alanyl-D-glutamate <=> ADP + proton + hydrogenphosphate + UDP-N-acetylmuramoyl-L-alanyl-alpha-D-glutamyl-L-lysine | cytosol | - | CJE1_RS06680 or WP_002860439.1 | -
UAAGDS: UDP-N-acetylmuramoyl-L-alanyl-D-glutamyl-meso-2,6-diaminopimelate synthetase | meso-2,6-Diaminoheptanedioate + ATP + UDP-N-acetylmuramoyl-L-alanyl-D-glutamate => ADP + proton + hydrogenphosphate + UDP-N-acetylmuramoyl-L-alanyl-D-gamma-glutamyl-meso-2,6-diaminopimelate | cytosol | 6.3.2.13 | CJE1_RS06460 or WP_002868886.1 | -
UGMDDS: UDP-N-acetylmuramoyl-L-alanyl-D-glutamyl-meso-2,6-diaminopimeloyl-D-alanyl-D-alanine synthetase | D-Alanyl-D-alanine + ATP + UDP-N-acetylmuramoyl-L-alanyl-D-gamma-glutamyl-meso-2,6-diaminopimelate => ADP + proton + hydrogenphosphate + UDP-N-acetylmuramoyl-L-alanyl-D-glutamyl-meso-2,6-diaminopimeloyl-D-alanyl-D-alanine | cytosol | 6.3.2.15 | - | -
PAPPT3: phospho-N-acetylmuramoyl-pentapeptide-transferase (meso-2,6-diaminopimelate) | Undecaprenyl phosphate + UDP-N-acetylmuramoyl-L-alanyl-D-glutamyl-meso-2,6-diaminopimeloyl-D-alanyl-D-alanine => Undecaprenyl-diphospho-N-acetylmuramoyl-L-alanyl-D-glutamyl-meso-2,6-diaminopimeloyl-D-alanyl-D-alanine + UMP | cytosol | 2.7.8.13 | CJE1_RS01695 or WP_002855192.1 | -
UAGPT3: UDP-N-acetylglucosamine-N-acetylmuramyl-(pentapeptide)pyrophosphoryl-undecaprenol N-acetylglucosamine transferase | UDP-N-acetyl-alpha-D-glucosamine(2-) + Undecaprenyl-diphospho-N-acetylmuramoyl-L-alanyl-D-glutamyl-meso-2,6-diaminopimeloyl-D-alanyl-D-alanine => proton + Undecaprenyl-diphospho-N-acetylmuramoyl-(N-acetylglucosamine)-L-ala-D-glu-meso-2,6-diaminopimeloyl-D-ala-D-ala + UDP | cytosol | 2.4.1.227 | CJE1_RS03775 or WP_002856115.1 | -
GLNSP3: glutamine synthetase (uaagmda) | ATP + Ammonium + Undecaprenyl-diphospho-N-acetylmuramoyl-(N-acetylglucosamine)-L-ala-D-glu-meso-2,6-diaminopimeloyl-D-ala-D-ala => ADP + proton + hydrogenphosphate + Undecaprenyl-diphospho-N-acetylmuramoyl-(N-acetylglucosamine)-L-alanyl-D-glutaminyl-meso-2,6-diaminopimeloyl-D-alanyl-D-alanine | cytosol | 6.3.1.2 | CJE1_RS06920 | -
PEPGLY: Peptidoglycan subunit synthesis | Peptidoglycan polymer (n-1 subunits) + proton + Undecaprenyl-diphospho-N-acetylmuramoyl-(N-acetylglucosamine)-L-ala-D-glu-meso-2,6-diaminopimeloyl-D-ala-D-ala => Peptidoglycan polymer (n subunits) + Carbon dioxide + Undecaprenyl diphosphate | cytosol | - | CJE1_RS01680 | -
UDCPDP: undecaprenyl-diphosphatase | Water + Undecaprenyl diphosphate => proton + hydrogenphosphate + Undecaprenyl phosphate | cytosol | 3.6.1.27 | CJE1_RS04405 or WP_002854708.1 | -
PAPPT2: phospho-N-acetylmuramoyl-pentapeptide-transferase (gamma-glutamate) | UDP-N-acetylmuramoyl-L-alanyl-gamma-D-glutamyl-L-lysyl-D-alanyl-D-alanine + Undecaprenyl phosphate => Undecaprenyl-diphospho-N-acetylmuramoyl-L-alanyl-gamma-D-glutamyl-L-lysyl-D-alanyl-D-alanine + UMP | cytosol | 2.7.8.13 | WP_002855192.1 or CJE1_RS01695 | -
UAGPT2: UDP-N-acetylglucosamine-N-acetylmuramyl-(pentapeptide)pyrophosphoryl-undecaprenol N-acetylglucosamine transferase | Undecaprenyl-diphospho-N-acetylmuramoyl-L-alanyl-gamma-D-glutamyl-L-lysyl-D-alanyl-D-alanine + UDP-N-acetyl-alpha-D-glucosamine(2-) => proton + Undecaprenyl-diphospho-N-acetylmuramoyl-(N-acetylglucosamine)-L-alanyl-gamma-D-glutamyl-L-lysyl-D-alanyl-D-alanine + UDP | cytosol | 2.4.1.227 | WP_002856115.1 or CJE1_RS03775 | -
GLNSP2: glutamine synthetase (uaaGgla) | ATP + Ammonium + Undecaprenyl-diphospho-N-acetylmuramoyl-(N-acetylglucosamine)-L-alanyl-gamma-D-glutamyl-L-lysyl-D-alanyl-D-alanine => ADP + proton + hydrogenphosphate + Undecaprenyl-diphospho-N-acetylmuramoyl-(N-acetylglucosamine)-L-alanyl-D-isoglutaminyl-L-lysyl-D-alanyl-D-alanine | cytosol | 6.3.1.2 | CJE1_RS06920 | -
UDCPDPS: Undecaprenyl diphosphate synthase | Farnesyl diphosphate + 8 Isopentenyl diphosphate => 8 Diphosphate + Undecaprenyl diphosphate | cytosol | 2.5.1.31 | CJE1_RS07290 | -
URFGTT | 2-Octaprenyl-6-methoxy-1,4-benzoquinone + S-Adenosyl-L-methionine => 2-Octaprenyl-3-methyl-6-methoxy-1,4-benzoquinone + S-Adenosyl-L-homocysteine + proton | cytosol | 2.1.1.- | 889213.3.63_13.peg | -

Genes: CJE1_RS06680, WP_002860439.1, CJE1_RS01695, WP_002855192.1, CJE1_RS05430, WP_002852998.1, CJE1_RS03515, WP_002865088.1, WP_002869130.1, 889213.3.199_5_4.peg, CJE1_RS06920, WP_002857304.1, CJE1_RS07970, CJE1_RS06085, CJE1_RS01680, 889213.3.445_3.peg, 889213.3.981_3.peg, CJE1_RS00245, WP_002860364.1, CJE1_RS06460, WP_002868886.1, WP_002856115.1, CJE1_RS03775, WP_002869269.1, CJE1_RS01690, CJE1_RS03845, WP_002856370.1, CJE1_RS01615, CJE1_RS04405, WP_002854708.1, CJE1_RS07290, 889213.3.63_13.peg